Streptomycin biosynthesis - Acinetobacter baumannii ATCC 17978
KEGG pathway acb00521
Organism: Acinetobacter baumannii ATCC 17978 (Prokaryotes > Bacteria > other Gammaproteobacteria > Acinetobacter)
Genes are placed on KEGG's reference pathway by orthology. The organism may not use every step.
Class: Metabolism > Biosynthesis of other secondary metabolites

## Reactions
D-Glucose 1-phosphate <=> D-Glucose 6-phosphate (R08639, EC 5.4.2.2). Catalysed by phosphomannomutase / phosphoglucomutase: A1S_0887.
1D-myo-Inositol 3-phosphate => myo-Inositol. 1D-myo-Inositol 3-phosphate + H2O <=> myo-Inositol + Orthophosphate (R01187, EC 3.1.3.25). Catalysed by myo-inositol-1(or 4)-monophosphatase: A1S_3105.
